One subsystem of GCA_003697165.2 (dienerlab/2026_strain_course), a genome-scale metabolic model of an organism or community that the file does not name: 3 reactions and 6 genes.

1. 3-oxoadipate:NAD+ oxidoreductase, EC 1.3.1.32
   H+ + NADH + Maleylacetate → NAD + 3-Oxoadipate  (cytosol)
   Genes: CP033092_2_1142 or CP033092_2_117 or CP033092_2_2327 or CP033092_2_2393 or CP033092_2_2416 or CP033092_2_3471
   KEGG R02988; MetaNetX MNXR107871

2. 3-oxoadipate:NADP+ oxidoreductase, EC 1.3.1.32
   H+ + NADPH + Maleylacetate → NADP + 3-Oxoadipate  (cytosol)
   Genes: CP033092_2_1142 or CP033092_2_117 or CP033092_2_2327 or CP033092_2_2393 or CP033092_2_2416 or CP033092_2_3471
   KEGG R02989; MetaNetX MNXR107872

3. maleylacetate reductase, EC 1.3.1.32
   H+ + NADH + 5-Methylmaleylacetate → NAD + 2-Methyl-3-oxoadipate  (cytosol)
   Genes: CP033092_2_1142 or CP033092_2_117 or CP033092_2_2327 or CP033092_2_2393 or CP033092_2_2416 or CP033092_2_3471

Subsystem: 4-aminophenol degradation